One subsystem of Path2Models BMID000000140299, a genome-scale metabolic model of Legionella pneumophila (strain Corby): 4 reactions and 2 genes.
The model assigns no subsystems; reactions are grouped by the KEGG pathway of their KEGG reaction, so a group may be only a fragment of its pathway. Arrows are two-way because the pipeline did not curate directions.

- H2O + NADP(+) + 2,5-dioxopentanoate <=> 2 H(+) + 2-oxoglutarate + NADPH in the intracellular. 2,5-dioxopentanoate:NADP+ 5-oxidoreductase (EC 1.2.1.-, 1.2.1.26, 1.2.1.3), encoded by LPC_0767.
- dioxygen + L-gulono-1,4-lactone <=> hydrogen peroxide + L-xylo-hex-3-ulono-1,4-lactone in the intracellular. L-gulono-1,4-lactone:oxygen 2-oxidoreductase (EC 1.1.3.24, 1.1.3.8), encoded by LPC_1791.
- H(+) + ascorbate <=> L-xylo-hex-3-ulono-1,4-lactone in the intracellular. R00647 (EC 1.1.3.8), encoded by LPC_1791.
- 3 H(+) + NADH(2-) + D-glucarate <=> D-glucurono-6,3-lactone + 2 H2O + NAD(+) in the intracellular. D-Glucuronolactone:NAD+ oxidoreductase (EC 1.2.1.3), encoded by LPC_0767.

Subsystem: Ascorbate and aldarate metabolism